Pathway: Nucleotide metabolism - Anaeromyxobacter oryzae
KEGG pathway aory01232
Organism: Anaeromyxobacter oryzae (Prokaryotes > Bacteria > Myxococcota > Anaeromyxobacter)
Genes are placed on KEGG's reference pathway by orthology. The organism may not use every step.
Class: Pathway map

## Guanine ribonucleotide biosynthesis, IMP => GDP,GTP (module M00050, complete in this genome)
Step 1: IMP => Xanthosine 5'-phosphate. IMP + NAD+ + H2O <=> Xanthosine 5'-phosphate + NADH + H+ (R01130, EC 1.1.1.205). Catalysed by IMP dehydrogenase: guaB (AMOR_05670).
Step 2: Xanthosine 5'-phosphate => GMP. ATP + Xanthosine 5'-phosphate + Ammonia <=> AMP + Diphosphate + GMP (R01230, EC 6.3.5.2). Catalysed by GMP synthase (glutamine-hydrolysing): guaA (AMOR_05660). Alternatively: ATP + Xanthosine 5'-phosphate + L-Glutamine + H2O <=> AMP + Diphosphate + GMP + L-Glutamate (R01231, EC 6.3.5.2). Catalysed by GMP synthase (glutamine-hydrolysing): guaA.
Step 3: GMP <=> GDP. ATP + GMP <=> ADP + GDP (R00332, EC 2.7.4.8). Catalysed by guanylate kinase: gmk (AMOR_50570).
Step 4: GDP <=> GTP. ATP + GDP <=> ADP + GTP (R00330, EC 2.7.4.6). Catalysed by nucleoside-diphosphate kinase: ndk (AMOR_54830).

## Pyrimidine ribonucleotide biosynthesis, UMP => UDP/UTP,CDP/CTP (module M00052, complete in this genome)
Step 1: UMP <=> UDP. ATP + UMP <=> ADP + UDP (R00158, EC 2.7.4.22). Catalysed by uridylate kinase: pyrH (AMOR_28610).
Step 2: UDP <=> UTP. ATP + UDP <=> ADP + UTP (R00156, EC 2.7.4.6). Catalysed by nucleoside-diphosphate kinase: ndk.
Step 3: UTP => CTP. ATP + UTP + Ammonia <=> ADP + Orthophosphate + CTP (R00571, EC 6.3.4.2). Catalysed by CTP synthase: pyrG (AMOR_22840). Alternatively: ATP + UTP + L-Glutamine + H2O <=> ADP + Orthophosphate + CTP + L-Glutamate (R00573, EC 6.3.4.2). Catalysed by CTP synthase: pyrG.
Step 4: CTP <=> CDP. ATP + CDP <=> ADP + CTP (R00570, EC 2.7.4.6). Catalysed by nucleoside-diphosphate kinase: ndk.

## Adenine ribonucleotide biosynthesis, IMP => ADP,ATP (module M00049, complete in this genome)
Step 1: IMP => N6-(1,2-Dicarboxyethyl)-AMP. GTP + IMP + L-Aspartate <=> GDP + Orthophosphate + N6-(1,2-Dicarboxyethyl)-AMP (R01135, EC 6.3.4.4). Catalysed by adenylosuccinate synthase: purA (AMOR_51690).
Step 2: N6-(1,2-Dicarboxyethyl)-AMP => AMP. N6-(1,2-Dicarboxyethyl)-AMP <=> Fumarate + AMP (R01083, EC 4.3.2.2). Catalysed by adenylosuccinate lyase: purB (AMOR_10180).
Step 3: AMP <=> ADP. ATP + AMP <=> 2 ADP (R00127, EC 2.7.4.3). Catalysed by adenylate kinase: adk (AMOR_57470).
Step 4: ADP <=> ATP. ATP + NDP <=> ADP + Nucleoside triphosphate (R00331, EC 2.7.4.6). Catalysed by nucleoside-diphosphate kinase: ndk.

## Deoxyribonucleotide biosynthesis, ADP/GDP/CDP/UDP => dATP/dGTP/dCTP/dUTP (module M00053, partly present)
Step 1: ADP => dADP. dADP + Thioredoxin disulfide + H2O <=> Thioredoxin + ADP (R02017, EC 1.17.4.1). Catalysed by ribonucleoside-diphosphate reductase alpha chain: nrdJ_1 (AMOR_07370), nrdJ_2 (AMOR_54630).
Step 2: dADP <=> dATP. ATP + dADP <=> ADP + dATP (R01137, EC 2.7.4.6). Catalysed by nucleoside-diphosphate kinase: ndk.
Step 3: New starting compound: GDP => dGDP. dGDP + Thioredoxin disulfide + H2O <=> GDP + Thioredoxin (R02019, EC 1.17.4.1). Catalysed by ribonucleoside-diphosphate reductase alpha chain: nrdJ_1, nrdJ_2.
Step 4: dGDP <=> dGTP. ATP + dGDP <=> ADP + dGTP (R01857, EC 2.7.4.6). Catalysed by nucleoside-diphosphate kinase: ndk.
Step 5: New starting compound: CDP => dCDP. dCDP + Thioredoxin disulfide + H2O <=> Thioredoxin + CDP (R02024, EC 1.17.4.1). Catalysed by ribonucleoside-diphosphate reductase alpha chain: nrdJ_1, nrdJ_2.
Step 6: dCDP <=> dCTP. ATP + dCDP <=> ADP + dCTP (R02326, EC 2.7.4.6). Catalysed by nucleoside-diphosphate kinase: ndk.
Step 7: New starting compound: UDP <=> dUDP. dUDP + Thioredoxin disulfide + H2O <=> Thioredoxin + UDP (R02018, EC 1.17.4.1). Catalysed by ribonucleoside-diphosphate reductase alpha chain: nrdJ_1, nrdJ_2.
Step 8: dUDP <=> dUTP. ATP + dUDP <=> ADP + dUTP (R02331, EC 2.7.4.6). Catalysed by nucleoside-diphosphate kinase: ndk.

## Pyrimidine deoxyribonucleotide biosynthesis, UDP => dTTP (module M00938, partly present)
Step 1: UDP <=> dUDP. Reaction R02018 (nrdJ_1, nrdJ_2), as in step 7 of module M00053.
Step 2: dUDP <=> dUTP. Reaction R02331 (ndk), as in step 8 of module M00053.
Step 3: dUTP => dUMP. dUTP + H2O <=> dUMP + Diphosphate (R02100, EC 3.6.1.23). Catalysed by dUTP diphosphatase: dut (AMOR_10190).
Step 4: dUMP => dTMP. 5,10-Methylenetetrahydrofolate + dUMP + NADPH + H+ <=> Tetrahydrofolate + dTMP + NADP+ (R06613, EC 2.1.1.148). Catalysed by thymidylate synthase (FAD): thyX (AMOR_09700).
Step 5: dTMP => dTDP. Reaction R02094. No gene is listed for this step.
Step 6: dTDP <=> dTTP. ATP + dTDP <=> ADP + dTTP (R02093, EC 2.7.4.6). Catalysed by nucleoside-diphosphate kinase: ndk.

## Adenine ribonucleotide degradation, AMP => Urate (module M00958, partly present)
Step 1: AMP => IMP. Reaction R00181. No gene is listed for this step.
Step 2: IMP => Inosine. IMP + H2O <=> Inosine + Orthophosphate (R01126, EC 3.1.3.5). Catalysed by 5'/3'-nucleotidase: surE (AMOR_34120).
Step 3: From the substrate of step 1: AMP => Adenosine. AMP + H2O <=> Adenosine + Orthophosphate (R00183, EC 3.1.3.5). Catalysed by 5'/3'-nucleotidase: surE.
Step 4: Adenosine => Inosine. Adenosine + H2O <=> Inosine + Ammonia (R01560, EC 3.5.4.4). Catalysed by adenosine deaminase: add (AMOR_26230), AMOR_51450; purine-nucleoside/S-methyl-5'-thioadenosine phosphorylase / adenosine deaminase: AMOR_49200.
Step 5: Inosine <=> Hypoxanthine. Inosine + Orthophosphate <=> Hypoxanthine + alpha-D-Ribose 1-phosphate (R01863, EC 2.4.2.1). Catalysed by purine-nucleoside phosphorylase: AMOR_32640; purine-nucleoside/S-methyl-5'-thioadenosine phosphorylase / adenosine deaminase: AMOR_49200; purine/pyrimidine-nucleoside phosphorylase: AMOR_01310.
Step 6: Hypoxanthine => Xanthine. Hypoxanthine + NAD+ + H2O <=> Xanthine + NADH + H+ (R01768, EC 1.17.1.4). Catalysed by xanthine dehydrogenase YagT iron-sulfur-binding subunit: AMOR_21860.
Step 7: Xanthine => Urate. Xanthine + NAD+ + H2O <=> Urate + NADH + H+ (R02103, EC 1.17.1.4). Catalysed by xanthine dehydrogenase YagT iron-sulfur-binding subunit: AMOR_21860.

## Guanine ribonucleotide degradation, GMP => Urate (module M00959, partly present)
Step 1: GMP => Guanosine. GMP + H2O <=> Guanosine + Orthophosphate (R01227, EC 3.1.3.5). Catalysed by 5'/3'-nucleotidase: surE.
Step 2: Guanosine <=> Guanine. Guanosine + Orthophosphate <=> Guanine + alpha-D-Ribose 1-phosphate (R02147, EC 2.4.2.1). Catalysed by purine-nucleoside phosphorylase: AMOR_32640; purine-nucleoside/S-methyl-5'-thioadenosine phosphorylase / adenosine deaminase: AMOR_49200; purine/pyrimidine-nucleoside phosphorylase: AMOR_01310.
Step 3: Guanine => Xanthine. Reaction R01676. No gene is listed for this step.
Step 4: Xanthine => Urate. Reaction R02103 (AMOR_21860), as in step 7 of module M00958.

## Further reactions
* Adenine <=> AMP. AMP + Diphosphate <=> Adenine + 5-Phospho-alpha-D-ribose 1-diphosphate (R00190, EC 2.4.2.7). Catalysed by adenine phosphoribosyltransferase: apt (AMOR_34100).
* Hypoxanthine => IMP. IMP + Diphosphate <=> Hypoxanthine + 5-Phospho-alpha-D-ribose 1-diphosphate (R01132, EC 2.4.2.8). Catalysed by hypoxanthine phosphoribosyltransferase: AMOR_26570.
* GMP => IMP. IMP + Ammonia + NADP+ <=> GMP + NADPH + H+ (R01134, EC 1.7.1.7). Catalysed by GMP reductase: AMOR_42040.
* dGTP => Deoxyguanosine. dGTP + H2O <=> Deoxyguanosine + Triphosphate (R01856, EC 3.1.5.1). Catalysed by dGTPase: AMOR_08690.
* dGMP => Deoxyguanosine. dGMP + H2O <=> Deoxyguanosine + Orthophosphate (R01968, EC 3.1.3.5). Catalysed by 5'/3'-nucleotidase: surE.
* Deoxyguanosine <=> Guanine. Deoxyguanosine + Orthophosphate <=> Guanine + 2-Deoxy-D-ribose 1-phosphate (R01969, EC 2.4.2.1). Catalysed by purine-nucleoside phosphorylase: AMOR_32640.
* Guanine => GMP. GMP + Diphosphate <=> Guanine + 5-Phospho-alpha-D-ribose 1-diphosphate (R01229, EC 2.4.2.22, 2.4.2.8). Catalysed by hypoxanthine phosphoribosyltransferase: AMOR_26570; xanthine phosphoribosyltransferase: gpt (AMOR_02780).
* dGMP <=> dGDP. ATP + dGMP <=> ADP + dGDP (R02090, EC 2.7.4.8). Catalysed by guanylate kinase: gmk.
* Uracil => UMP. UMP + Diphosphate <=> Uracil + 5-Phospho-alpha-D-ribose 1-diphosphate (R00966, EC 2.4.2.9). Catalysed by uracil phosphoribosyltransferase: upp (AMOR_26560); pyrimidine operon attenuation protein / uracil phosphoribosyltransferase: pyrR (AMOR_54670).
* UMP => Uridine. UMP + H2O <=> Uridine + Orthophosphate (R00963, EC 3.1.3.5). Catalysed by 5'/3'-nucleotidase: surE.
* Uridine => UMP. ATP + Uridine <=> ADP + UMP (R00964, EC 2.7.1.48). Catalysed by uridine kinase: AMOR_16330.
* Uridine => UMP. GTP + Uridine <=> GDP + UMP (R00968, EC 2.7.1.48). Catalysed by uridine kinase: AMOR_16330.
* Uridine <=> Uracil. Uridine + Orthophosphate <=> Uracil + alpha-D-Ribose 1-phosphate (R01876, EC 2.4.2.2). Catalysed by pyrimidine-nucleoside phosphorylase: AMOR_32630; purine/pyrimidine-nucleoside phosphorylase: AMOR_01310.
* CMP => Cytidine. CMP + H2O <=> Cytidine + Orthophosphate (R00511, EC 3.1.3.5). Catalysed by 5'/3'-nucleotidase: surE.
* Cytidine => CMP. ATP + Cytidine <=> ADP + CMP (R00513, EC 2.7.1.48). Catalysed by uridine kinase: AMOR_16330.
* CMP <=> CDP. ATP + CMP <=> ADP + CDP (R00512, EC 2.7.4.25). Catalysed by CMP/dCMP kinase: cmk (AMOR_53640).
* Cytidine => CMP. GTP + Cytidine <=> GDP + CMP (R00517, EC 2.7.1.48). Catalysed by uridine kinase: AMOR_16330.
* Cytidine => Uridine. Cytidine + H2O <=> Uridine + Ammonia (R01878, EC 3.5.4.5). Catalysed by cytidine deaminase: AMOR_32660.
* Cytidine <=> Cytosine. Cytidine + Orthophosphate <=> Cytosine + alpha-D-Ribose 1-phosphate (R02296, EC 2.4.2.2). Catalysed by pyrimidine-nucleoside phosphorylase: AMOR_32630; purine/pyrimidine-nucleoside phosphorylase: AMOR_01310.
* dCMP => dUMP. dCMP + H2O <=> dUMP + Ammonia (R01663, EC 3.5.4.12). Catalysed by dCMP deaminase: comEB (AMOR_54000).
* dUMP => Deoxyuridine. dUMP + H2O <=> Deoxyuridine + Orthophosphate (R02102, EC 3.1.3.5). Catalysed by 5'/3'-nucleotidase: surE.
* dCMP => Deoxycytidine. dCMP + H2O <=> Deoxycytidine + Orthophosphate (R01664, EC 3.1.3.5). Catalysed by 5'/3'-nucleotidase: surE.
* dCMP <=> dCDP. ATP + dCMP <=> ADP + dCDP (R01665, EC 2.7.4.25). Catalysed by CMP/dCMP kinase: cmk.
* Deoxycytidine => Deoxyuridine. Deoxycytidine + H2O <=> Deoxyuridine + Ammonia (R02485, EC 3.5.4.5). Catalysed by cytidine deaminase: AMOR_32660.
* dTMP => Thymidine. dTMP + H2O <=> Thymidine + Orthophosphate (R01569, EC 3.1.3.5). Catalysed by 5'/3'-nucleotidase: surE.
* Thymidine <=> Thymine. Thymidine + Orthophosphate <=> Thymine + 2-Deoxy-D-ribose 1-phosphate (R01570, EC 2.4.2.2). Catalysed by pyrimidine-nucleoside phosphorylase: AMOR_32630; purine/pyrimidine-nucleoside phosphorylase: AMOR_01310.
* dTTP => dTMP. dTTP + H2O <=> dTMP + Diphosphate (R11323, EC 3.6.1.9, 3.6.1.-). Catalysed by nucleoside triphosphate diphosphatase: mazG (AMOR_48990); nucleoside triphosphate pyrophosphatase: AMOR_07570.
* Adenosine <=> Adenine. Adenosine + Orthophosphate <=> Adenine + alpha-D-Ribose 1-phosphate (R01561, EC 2.4.2.1). Catalysed by purine-nucleoside phosphorylase: AMOR_32640; purine-nucleoside/S-methyl-5'-thioadenosine phosphorylase / adenosine deaminase: AMOR_49200; purine/pyrimidine-nucleoside phosphorylase: AMOR_01310.
* Xanthine => Xanthosine 5'-phosphate. Xanthosine 5'-phosphate + Diphosphate <=> Xanthine + 5-Phospho-alpha-D-ribose 1-diphosphate (R02142, EC 2.4.2.22, 2.4.2.8). Catalysed by hypoxanthine phosphoribosyltransferase: AMOR_26570; xanthine phosphoribosyltransferase: gpt.
* Xanthosine 5'-phosphate => Xanthosine. Xanthosine 5'-phosphate + H2O <=> Xanthosine + Orthophosphate (R02719, EC 3.1.3.5). Catalysed by 5'/3'-nucleotidase: surE.
* Xanthosine <=> Xanthine. Xanthosine + Orthophosphate <=> Xanthine + alpha-D-Ribose 1-phosphate (R02297, EC 2.4.2.1). Catalysed by purine-nucleoside phosphorylase: AMOR_32640; purine/pyrimidine-nucleoside phosphorylase: AMOR_01310.
* ATP => AMP. ATP + H2O <=> AMP + Diphosphate (R00087, EC 3.6.1.9). Catalysed by nucleoside triphosphate diphosphatase: mazG.
* GTP => GMP. GTP + H2O <=> GMP + Diphosphate (R00426, EC 3.6.1.9). Catalysed by nucleoside triphosphate diphosphatase: mazG.
* UTP => UMP. UTP + H2O <=> UMP + Diphosphate (R00662, EC 3.6.1.9, 3.6.1.-). Catalysed by nucleoside triphosphate diphosphatase: mazG; nucleoside triphosphate pyrophosphatase: AMOR_07570.
* CTP => CMP. CTP + H2O <=> CMP + Diphosphate (R00515, EC 3.6.1.9, 3.6.1.-). Catalysed by nucleoside triphosphate diphosphatase: mazG; nucleoside triphosphate pyrophosphatase: AMOR_07570.
* XTP => Xanthosine 5'-phosphate. XTP + H2O <=> Xanthosine 5'-phosphate + Diphosphate (R02720, EC 3.6.1.66). Catalysed by XTP/dITP diphosphohydrolase: AMOR_38890.
* dIDP <=> dITP. ATP + dIDP <=> ADP + dITP (R03530, EC 2.7.4.6). Catalysed by nucleoside-diphosphate kinase: ndk.
* dITP => 2'-Deoxyinosine 5'-phosphate. dITP + H2O <=> 2'-Deoxyinosine 5'-phosphate + Diphosphate (R03531, EC 3.6.1.66). Catalysed by XTP/dITP diphosphohydrolase: AMOR_38890.
* 2'-Deoxyinosine 5'-phosphate => Deoxyinosine. 2'-Deoxyinosine 5'-phosphate + H2O <=> Deoxyinosine + Orthophosphate (R12958, EC 3.1.3.5). Catalysed by 5'/3'-nucleotidase: surE.
* Deoxyinosine <=> Hypoxanthine. Deoxyinosine + Orthophosphate <=> Hypoxanthine + 2-Deoxy-D-ribose 1-phosphate (R02748, EC 2.4.2.1). Catalysed by purine-nucleoside phosphorylase: AMOR_32640.
* IDP <=> ITP. ATP + IDP <=> ADP + ITP (R00722, EC 2.7.4.6). Catalysed by nucleoside-diphosphate kinase: ndk.
* dAMP <=> dADP. ATP + dAMP <=> ADP + dADP (R01547, EC 2.7.4.3). Catalysed by adenylate kinase: adk.
* dAMP => Deoxyadenosine. dAMP + H2O <=> Deoxyadenosine + Orthophosphate (R02088, EC 3.1.3.5). Catalysed by 5'/3'-nucleotidase: surE.
* Deoxyadenosine => Deoxyinosine. Deoxyadenosine + H2O <=> Deoxyinosine + Ammonia (R02556, EC 3.5.4.4). Catalysed by adenosine deaminase: add, AMOR_51450.
* Deoxyadenosine <=> Adenine. Deoxyadenosine + Orthophosphate <=> Adenine + 2-Deoxy-D-ribose 1-phosphate (R02557, EC 2.4.2.1). Catalysed by purine-nucleoside phosphorylase: AMOR_32640.

## Modules complete in this genome
* Adenine ribonucleotide biosynthesis, IMP => ADP,ATP (M00049)
* Guanine ribonucleotide biosynthesis, IMP => GDP,GTP (M00050)
* Pyrimidine ribonucleotide biosynthesis, UMP => UDP/UTP,CDP/CTP (M00052)
